# Triacylglycerol Degradation TG(20:1(11Z)/22:1(13Z)/20:1(11Z)) (SMP0013757, PW014621)

Organism: Arabidopsis thaliana
Category: Metabolite Pathway / Metabolic

## Reactions and transport
1. Water + TG(20:1(11Z)/22:1(13Z)/20:1(11Z)) => Hydrogen Ion + 11Z-Eicosenoic acid + DG(20:1(11Z)/22:1(13Z)/0:0); catalyst: triacylglycerol lipase (SDP1); EC 3.1.1.3
2. Water + DG(20:1(11Z)/22:1(13Z)/0:0) => MG(0:0/22:1(13Z)/0:0) + Hydrogen Ion + 11Z-Eicosenoic acid; catalyst: diglyceride lipase (?); EC 3.1.1.34/3.1.1.79
3. MG(0:0/22:1(13Z)/0:0) => MG(22:1(13Z)/0:0/0:0); spontaneous
4. Water + MG(22:1(13Z)/0:0/0:0) => Glycerol + Hydrogen Ion + Erucic acid; catalyst: acylhydrolase (DSEL); EC 3.1.1.23
5. Glycerol + Adenosine triphosphate <=> Adenosine diphosphate + Hydrogen Ion + Glycerol 3-phosphate; catalyst: glycerol kinase (NHO1); EC 2.7.1.30
6. Transport: Glycerol 3-phosphate [Cytosol] => Glycerol 3-phosphate [Mitochondrial Inner Membrane]; transporter: glycerol 3-phosphate transporter (?)
7. Glycerol 3-phosphate + an electron-transfer quinone => Glycerone phosphate + electron-transfer quinol; catalyst: glycerol-3-phosphate dehydrogenase (SDP6); EC 1.1.5.3

## Linked pathways
diacylglycerol and triacylglycerol biosynthesis via TG(20:1(11Z)/22:1(13Z)/20:1(11Z))

## Proteins
glycerol kinase (NHO1, Q9M8L4); acylhydrolase (DSEL, O49523); glycerol 3-phosphate transporter (?, Z0Z000); glycerol-3-phosphate dehydrogenase (SDP6, Q9SS48); diglyceride lipase (?, Z0Z000); triacylglycerol lipase (SDP1, Q9LZA6)

## Metabolites
11Z-Eicosenoic acid; Adenosine diphosphate; Adenosine triphosphate; DG(20:1(11Z)/22:1(13Z)/0:0); Erucic acid; Glycerol; Glycerol 3-phosphate; Glycerone phosphate; Hydrogen Ion; MG(0:0/22:1(13Z)/0:0); MG(22:1(13Z)/0:0/0:0); TG(20:1(11Z)/22:1(13Z)/20:1(11Z)); Water; an electron-transfer quinone; electron-transfer quinol

## Description
In higher plants, the primary seed storage reserve is triacylglycerol rather than carbohydrates. Thus, triacylglycerol degradation is an important pathway from which plants obtain energy for growth. First, triacylglycerol lipase, an enzyme localized to the oil body (storage vacuole) membrane, catalyzes the conversion of a triglyceride into a 1,2-diglyceride. Second, the predicted enzyme diglyceride lipase (coloured orange in the image) is theorized to catalyze the conversion of a 1,2-diglyceride iinto a 2-acylglycerol. Third, a 2-acylglycerol is spontaneously converted into a 1-monoglyceride. Fourth, acylhydrolase catalyzes the conversion of a 1-monoglyceride into glycerol. Fifth, glycerol kinase catalyzes the conversion of glycerol into glycerol 3-phosphate. Sixth, glycerol-3-phosphate dehydrogenase (coloured dark green in the image), localized to the mitochondrial inner membrane, catalyzes the conversion of glycerol 3-phosphate into glycerone phosphate.

## References
PMID 22303259, PMID 21477884, PMID 14756771, PMID 12586344, PMID 11130712, PMID 27862469, PMID 11130713